Pathway: Metabolic pathways - Mycoplasmoides gallisepticum S6 (part 2 of 2)
KEGG pathway mgz01100
Organism: Mycoplasmoides gallisepticum S6 (Prokaryotes > Bacteria > Mycoplasmatota > Mycoplasmoides)
Genes are placed on KEGG's reference pathway by orthology. The organism may not use every step.

Further reactions
  2-Oxoglutarate <=> Succinyl-CoA. 2-Oxoglutarate + CoA + NAD+ <=> Succinyl-CoA + CO2 + NADH + H+ (R08549, EC 1.2.1.105). Catalysed by dihydrolipoyl dehydrogenase: lpd.
  (S)-Methylmalonate semialdehyde <=> Methylmalonate. (S)-Methylmalonate semialdehyde + NAD+ + H2O <=> Methylmalonate + NADH + H+ (R03869, EC 1.2.1.3). Catalysed by aldehyde dehydrogenase (NAD+): GCW_04000.
  GTP <=> Guanosine 3'-diphosphate 5'-triphosphate. ATP + GTP <=> AMP + Guanosine 3'-diphosphate 5'-triphosphate (R00429, EC 2.7.6.5). Catalysed by GTP diphosphokinase / guanosine-3',5'-bis(diphosphate) 3'-diphosphatase: spoT (GCW_01075).
  Guanosine 3',5'-bis(diphosphate) <=> GDP. Guanosine 3',5'-bis(diphosphate) + H2O <=> GDP + Diphosphate (R00336, EC 3.1.7.2). Catalysed by GTP diphosphokinase / guanosine-3',5'-bis(diphosphate) 3'-diphosphatase: spoT.
  GDP <=> GTP. GTP + Pyruvate <=> GDP + Phosphoenolpyruvate (R00430, EC 2.7.1.40). Catalysed by pyruvate kinase: pykF.
  Guanine <=> GMP. GMP + Diphosphate <=> Guanine + 5-Phospho-alpha-D-ribose 1-diphosphate (R01229, EC 2.4.2.8). Catalysed by hypoxanthine phosphoribosyltransferase: hpt (GCW_00135).
  Xanthine <=> Xanthosine 5'-phosphate. Xanthosine 5'-phosphate + Diphosphate <=> Xanthine + 5-Phospho-alpha-D-ribose 1-diphosphate (R02142, EC 2.4.2.8). Catalysed by hypoxanthine phosphoribosyltransferase: hpt.
  Xanthosine <=> Xanthine. Xanthosine + Orthophosphate <=> Xanthine + alpha-D-Ribose 1-phosphate (R02297, EC 2.4.2.1). Catalysed by purine-nucleoside phosphorylase: deoD.
  Deoxyguanosine <=> Guanine. Deoxyguanosine + Orthophosphate <=> Guanine + 2-Deoxy-D-ribose 1-phosphate (R01969, EC 2.4.2.1). Catalysed by purine-nucleoside phosphorylase: deoD.
  Folinic acid <=> 5,10-Methenyltetrahydrofolate. ATP + Folinic acid + H+ <=> ADP + Orthophosphate + 5,10-Methenyltetrahydrofolate (R02301, EC 6.3.3.2). Catalysed by 5-formyltetrahydrofolate cyclo-ligase: GCW_02140.
  Tetrahydrofolate <=> 10-Formyltetrahydrofolate. L-Methionyl-tRNA + 10-Formyltetrahydrofolate <=> Tetrahydrofolate + N-Formylmethionyl-tRNA (R03940, EC 2.1.2.9). Catalysed by methionyl-tRNA formyltransferase: fmt (GCW_00705).
  Adenosine <=> Adenine. Adenosine + Orthophosphate <=> Adenine + alpha-D-Ribose 1-phosphate (R01561, EC 2.4.2.1). Catalysed by purine-nucleoside phosphorylase: deoD.
  AMP <=> Adenine. AMP + Diphosphate <=> Adenine + 5-Phospho-alpha-D-ribose 1-diphosphate (R00190, EC 2.4.2.7). Catalysed by adenine phosphoribosyltransferase: apt (GCW_01090).
  dATP <=> dADP. dATP + Pyruvate <=> dADP + Phosphoenolpyruvate (R01138, EC 2.7.1.40). Catalysed by pyruvate kinase: pykF.
  dADP <=> dAMP. ATP + dAMP <=> ADP + dADP (R01547, EC 2.7.4.3). Catalysed by adenylate kinase: adk.
  Deoxyadenosine <=> Adenine. Deoxyadenosine + Orthophosphate <=> Adenine + 2-Deoxy-D-ribose 1-phosphate (R02557, EC 2.4.2.1). Catalysed by purine-nucleoside phosphorylase: deoD.
  1-(5'-Phosphoribosyl)-5-amino-4-imidazolecarboxamide <=> 5-Amino-4-imidazolecarboxyamide. 1-(5'-Phosphoribosyl)-5-amino-4-imidazolecarboxamide + Diphosphate <=> 5-Amino-4-imidazolecarboxyamide + 5-Phospho-alpha-D-ribose 1-diphosphate (R04378, EC 2.4.2.7). Catalysed by adenine phosphoribosyltransferase: apt.
  Hypoxanthine <=> Deoxyinosine. Deoxyinosine + Orthophosphate <=> Hypoxanthine + 2-Deoxy-D-ribose 1-phosphate (R02748, EC 2.4.2.1). Catalysed by purine-nucleoside phosphorylase: deoD.
  IMP <=> Hypoxanthine. IMP + Diphosphate <=> Hypoxanthine + 5-Phospho-alpha-D-ribose 1-diphosphate (R01132, EC 2.4.2.8). Catalysed by hypoxanthine phosphoribosyltransferase: hpt.
  Dimethylallyl diphosphate <=> tRNA containing 6-isopentenyladenosine. Dimethylallyl diphosphate + tRNA adenine <=> Diphosphate + tRNA containing 6-isopentenyladenosine (R01122, EC 2.5.1.75). Catalysed by tRNA dimethylallyltransferase: GCW_00985.
  D-Fructose 1-phosphate <=> Glycerone phosphate. D-Fructose 1-phosphate <=> Glycerone phosphate + D-Glyceraldehyde (R02568, EC 4.1.2.13). Catalysed by fructose-bisphosphate aldolase, class II: fba.
  D-Fructose <=> D-Fructose 1-phosphate. Protein N(pi)-phospho-L-histidine + D-Fructose <=> Protein histidine + D-Fructose 1-phosphate (R03232, EC 2.7.1.202). Catalysed by fructose PTS system EIIBC or EIIC component: fruA (GCW_03735).
  alpha-D-Glucose 6-phosphate <=> alpha-D-Glucose. Protein N(pi)-phospho-L-histidine + D-Glucose <=> Protein histidine + alpha-D-Glucose 6-phosphate (R02738, EC 2.7.1.199). Catalysed by glucose PTS system EIICBA or EIICB component: ptsG_1 (GCW_00765).
  Cytidine <=> Uridine. Cytidine + H2O <=> Uridine + Ammonia (R01878, EC 3.5.4.5). Catalysed by cytidine deaminase: cdd (GCW_03300).
  CMP <=> Cytidine. ATP + Cytidine <=> ADP + CMP (R00513, EC 2.7.1.48). Catalysed by uridine kinase: udk (GCW_02565).
  CMP <=> Cytidine. UTP + Cytidine <=> UDP + CMP (R00516). Catalysed by uridine kinase: udk.
  CMP <=> Cytidine. GTP + Cytidine <=> GDP + CMP (R00517, EC 2.7.1.48). Catalysed by uridine kinase: udk.
  CMP <=> Cytidine. dATP + Cytidine <=> dADP + CMP (R01548). Catalysed by uridine kinase: udk.
  CMP <=> Cytidine. dGTP + Cytidine <=> dGDP + CMP (R02091). Catalysed by uridine kinase: udk.
  CMP <=> Cytidine. dCTP + Cytidine <=> dCDP + CMP (R02371). Catalysed by uridine kinase: udk.
  CMP <=> Cytidine. dUTP + Cytidine <=> dUDP + CMP (R02372). Catalysed by uridine kinase: udk.
  CDP <=> CMP. ATP + CMP <=> ADP + CDP (R00512, EC 2.7.4.25). Catalysed by CMP/dCMP kinase: GCW_00895.
  dUDP <=> dUMP. ATP + dUMP <=> ADP + dUDP (R02098, EC 2.7.4.9). Catalysed by dTMP kinase: tmk.
  dUMP <=> dCMP. dCMP + H2O <=> dUMP + Ammonia (R01663, EC 3.5.4.12). Catalysed by dCMP deaminase: folA (GCW_90246).
  L-Serine <=> 5,10-Methylenetetrahydromethanopterin. L-Serine + 5,6,7,8-Tetrahydromethanopterin <=> 5,10-Methylenetetrahydromethanopterin + Glycine + H2O (R09099, EC 2.1.2.1). Catalysed by glycine hydroxymethyltransferase: glyA.
  UMP <=> Uracil. UMP + Diphosphate <=> Uracil + 5-Phospho-alpha-D-ribose 1-diphosphate (R00966, EC 2.4.2.9). Catalysed by uracil phosphoribosyltransferase: upp (GCW_01700).
  UMP <=> Uridine. UTP + Uridine <=> UDP + UMP (R00967). Catalysed by uridine kinase: udk.
  UMP <=> Uridine. GTP + Uridine <=> GDP + UMP (R00968, EC 2.7.1.48). Catalysed by uridine kinase: udk.
  UMP <=> Uridine. ITP + Uridine <=> IDP + UMP (R00970). Catalysed by uridine kinase: udk.
  UMP <=> Uridine. dGTP + Uridine <=> dGDP + UMP (R01880). Catalysed by uridine kinase: udk.
  UMP <=> Uridine. dTTP + Uridine <=> dTDP + UMP (R02097). Catalysed by uridine kinase: udk.
  UMP <=> Uridine. dCTP + Uridine <=> dCDP + UMP (R02327). Catalysed by uridine kinase: udk.
  UMP <=> Uridine. dUTP + Uridine <=> dUDP + UMP (R02332). Catalysed by uridine kinase: udk.
  Thiamin diphosphate <=> Thiamin monophosphate. Thiamin diphosphate + H2O <=> Thiamin monophosphate + Orthophosphate (R00615, EC 3.6.1.-). Catalysed by ribosome biogenesis GTPase / thiamine phosphate phosphatase: rsgA.
  Thiamin diphosphate <=> Thiamin triphosphate. Thiamin diphosphate + ADP <=> Thiamin triphosphate + AMP (R11319, EC 2.7.4.3). Catalysed by adenylate kinase: adk.
  D-Glucuronolactone <=> D-Glucarate. D-Glucuronolactone + NAD+ + 2 H2O <=> D-Glucarate + NADH + H+ (R02957, EC 1.2.1.3). Catalysed by aldehyde dehydrogenase (NAD+): GCW_04000.
  Indole-3-acetaldehyde <=> Indole-3-acetate. Indole-3-acetaldehyde + NAD+ + H2O <=> Indole-3-acetate + NADH + H+ (R02678, EC 1.2.1.3). Catalysed by aldehyde dehydrogenase (NAD+): GCW_04000.
  Nicotinate D-ribonucleoside <=> Nicotinate. Nicotinate D-ribonucleoside + Orthophosphate <=> Nicotinate + alpha-D-Ribose 1-phosphate + H+ (R02295, EC 2.4.2.1). Catalysed by purine-nucleoside phosphorylase: deoD.
  NAD+ <=> NADP+. ATP + NAD+ <=> ADP + NADP+ (R00104, EC 2.7.1.23). Catalysed by NAD+ kinase: ppnK (GCW_03105).
  dGDP <=> dGTP. dGTP + Pyruvate <=> dGDP + Phosphoenolpyruvate (R01858, EC 2.7.1.40). Catalysed by pyruvate kinase: pykF.
  dGDP <=> dGMP. ATP + dGMP <=> ADP + dGDP (R02090, EC 2.7.4.8). Catalysed by guanylate kinase: gmk.
  dCDP <=> dCMP. ATP + dCMP <=> ADP + dCDP (R01665, EC 2.7.4.25). Catalysed by CMP/dCMP kinase: GCW_00895.
  L-Citrulline <=> L-Arginine. L-Arginine + H2O <=> L-Citrulline + Ammonia (R00552, EC 3.5.3.6). Catalysed by arginine deiminase: arcA_1 (GCW_01875), arcA_2 (GCW_02560).
  Thymine <=> Thymidine. Thymidine + Orthophosphate <=> Thymine + 2-Deoxy-D-ribose 1-phosphate (R01570, EC 2.4.2.4). Catalysed by thymidine phosphorylase: deoA (GCW_03305).
  Thymidine <=> dTMP. ATP + Thymidine <=> ADP + dTMP (R01567, EC 2.7.1.21). Catalysed by thymidine kinase: tdk (GCW_03710).
  Galactosylceramide <=> GM4. Galactosylceramide + N-Acetylneuraminate <=> GM4 + H2O (R04018, EC 3.2.1.18). Catalysed by sialidase-1: GCW_03185.
  Propanoate <=> Propanoyl phosphate. ATP + Propanoate <=> ADP + Propanoyl phosphate (R01353, EC 2.7.2.1). Catalysed by acetate kinase: ackA.
  D-Tagatose 6-phosphate <=> D-Tagatose 1,6-bisphosphate. D-Tagatose 6-phosphate + ATP <=> D-Tagatose 1,6-bisphosphate + ADP (R03236, EC 2.7.1.11). Catalysed by 6-phosphofructokinase 1: pfkA.
  D-Tagatose 6-phosphate <=> D-Tagatose 1,6-bisphosphate. CTP + D-Tagatose 6-phosphate <=> CDP + D-Tagatose 1,6-bisphosphate (R03237, EC 2.7.1.11). Catalysed by 6-phosphofructokinase 1: pfkA.
  D-Tagatose 6-phosphate <=> D-Tagatose 1,6-bisphosphate. UTP + D-Tagatose 6-phosphate <=> UDP + D-Tagatose 1,6-bisphosphate (R03238, EC 2.7.1.11). Catalysed by 6-phosphofructokinase 1: pfkA.
  D-Tagatose 6-phosphate <=> D-Tagatose 1,6-bisphosphate. ITP + D-Tagatose 6-phosphate <=> IDP + D-Tagatose 1,6-bisphosphate (R03239, EC 2.7.1.11). Catalysed by 6-phosphofructokinase 1: pfkA.
  4-Aminobutyraldehyde <=> 4-Aminobutanoate. 4-Aminobutyraldehyde + NADP+ + H2O <=> 4-Aminobutanoate + NADPH + H+ (R01986, EC 1.2.1.3). Catalysed by aldehyde dehydrogenase (NAD+): GCW_04000.
  4-Aminobutyraldehyde <=> 4-Aminobutanoate. 4-Aminobutyraldehyde + NAD+ + H2O <=> 4-Aminobutanoate + NADH + H+ (R02549, EC 1.2.1.3). Catalysed by aldehyde dehydrogenase (NAD+): GCW_04000.
  3'-Phosphoadenylyl sulfate <=> Adenylyl sulfate. 3'-Phosphoadenylyl sulfate + H2O <=> Adenylyl sulfate + Orthophosphate (R00508, EC 3.1.3.7). Catalysed by bifunctional oligoribonuclease and PAP phosphatase NrnA: GCW_00200, GCW_02820.
  sn-Glycerol 3-phosphate <=> Glycerone phosphate. sn-Glycerol 3-phosphate + NAD+ <=> Glycerone phosphate + NADH + H+ (R00842, EC 1.1.1.94). Catalysed by glycerol-3-phosphate dehydrogenase (NAD(P)+): gpsA (GCW_01615).
  sn-Glycerol 3-phosphate <=> Glycerone phosphate. sn-Glycerol 3-phosphate + NADP+ <=> Glycerone phosphate + NADPH + H+ (R00844, EC 1.1.1.94). Catalysed by glycerol-3-phosphate dehydrogenase (NAD(P)+): gpsA.
  sn-Glycerol 3-phosphate <=> Glycerone phosphate. sn-Glycerol 3-phosphate + Oxygen <=> Glycerone phosphate + Hydrogen peroxide (R00846, EC 1.1.3.21). Catalysed by glycerol-3-phosphate oxidase: glpO (GCW_00075).
  sn-Glycerol 3-phosphate <=> Glycerol. ATP + Glycerol <=> ADP + sn-Glycerol 3-phosphate (R00847, EC 2.7.1.30). Catalysed by glycerol kinase: glpK (GCW_90066).
  sn-Glycerol 3-phosphate <=> 1-Acyl-sn-glycerol 3-phosphate. Acyl phosphate + sn-Glycerol 3-phosphate <=> 1-Acyl-sn-glycerol 3-phosphate + Orthophosphate (R12241, EC 2.3.1.275). Catalysed by acyl phosphate:glycerol-3-phosphate acyltransferase: GCW_02175.
  CDP-diacylglycerol <=> Phosphatidylglycerophosphate. CDP-diacylglycerol + sn-Glycerol 3-phosphate <=> CMP + Phosphatidylglycerophosphate (R01801, EC 2.7.8.5). Catalysed by CDP-diacylglycerol---glycerol-3-phosphate 3-phosphatidyltransferase: pgsA (GCW_01400).
  D-Glucose 6-phosphate <=> D-Fructose 6-phosphate (R00771, EC 5.3.1.9). Catalysed by glucose-6-phosphate isomerase: pgi.
  Cys-Gly <=> Glycine + L-Cysteine. Cys-Gly + H2O <=> L-Cysteine + Glycine (R00899, EC 3.4.11.1). Catalysed by leucyl aminopeptidase: pepA (GCW_02590).
  R-S-Cysteinylglycine <=> S-Substituted L-cysteine. R-S-Cysteinylglycine + H2O <=> S-Substituted L-cysteine + Glycine (R04951, EC 3.4.11.1). Catalysed by leucyl aminopeptidase: pepA.
  L-Asparagine <=> L-Aspartate. ATP + L-Aspartate + Ammonia <=> AMP + Diphosphate + L-Asparagine (R00483, EC 6.3.1.1). Catalysed by aspartate--ammonia ligase: asnA (GCW_03470).
  Imidazole-4-acetaldehyde <=> Imidazole-4-acetate. Imidazole-4-acetaldehyde + NAD+ + H2O <=> Imidazole-4-acetate + NADH + H+ (R04065, EC 1.2.1.3). Catalysed by aldehyde dehydrogenase (NAD+): GCW_04000.
  Nicotinamide-beta-riboside <=> Nicotinamide. Nicotinamide-beta-riboside + Orthophosphate <=> Nicotinamide + alpha-D-Ribose 1-phosphate (R02294, EC 2.4.2.1). Catalysed by purine-nucleoside phosphorylase: deoD.
  Nicotinamide D-ribonucleotide <=> NAD+. ATP + Nicotinamide D-ribonucleotide <=> Diphosphate + NAD+ (R00137, EC 2.7.7.18). Catalysed by nicotinate-nucleotide adenylyltransferase: nadD.
  Nicotinamide D-ribonucleotide <=> Nicotinamide. Nicotinamide D-ribonucleotide + Diphosphate <=> Nicotinamide + 5-Phospho-alpha-D-ribose 1-diphosphate (R01271, EC 2.4.2.12). Catalysed by nicotinamide phosphoribosyltransferase: GCW_03475.
  Deoxycytidine <=> Deoxyuridine. Deoxycytidine + H2O <=> Deoxyuridine + Ammonia (R02485, EC 3.5.4.5). Catalysed by cytidine deaminase: cdd.
  Deoxyuridine <=> dUMP. ATP + Deoxyuridine <=> ADP + dUMP (R02099, EC 2.7.1.21). Catalysed by thymidine kinase: tdk.
  Deoxyuridine <=> Uracil. Deoxyuridine + Orthophosphate <=> Uracil + 2-Deoxy-D-ribose 1-phosphate (R02484, EC 2.4.2.4, 2.4.2.1). Catalysed by thymidine phosphorylase: deoA; purine-nucleoside phosphorylase: deoD.
  beta-D-Fructose 6-phosphate <=> alpha-D-Glucose 6-phosphate. alpha-D-Glucose 6-phosphate <=> beta-D-Fructose 6-phosphate (R02740, EC 5.3.1.9). Catalysed by glucose-6-phosphate isomerase: pgi.
  2-Deoxy-D-ribose 5-phosphate <=> D-Glyceraldehyde 3-phosphate. 2-Deoxy-D-ribose 5-phosphate <=> D-Glyceraldehyde 3-phosphate + Acetaldehyde (R01066, EC 4.1.2.4). Catalysed by deoxyribose-phosphate aldolase: deoC_2 (GCW_03310).
  3-Mercaptolactate <=> Mercaptopyruvate. 3-Mercaptolactate + NAD+ <=> Mercaptopyruvate + NADH + H+ (R03104, EC 1.1.1.27). Catalysed by L-lactate dehydrogenase: ldh.
  4-Trimethylammoniobutanal <=> 4-Trimethylammoniobutanoate. 4-Trimethylammoniobutanal + NAD+ + H2O <=> 4-Trimethylammoniobutanoate + NADH + H+ (R03283, EC 1.2.1.3). Catalysed by aldehyde dehydrogenase (NAD+): GCW_04000.
  2',3'-Cyclic AMP <=> 3'-AMP. 2',3'-Cyclic AMP + H2O <=> 3'-AMP (R03537, EC 3.1.4.16). Catalysed by 2',3'-cyclic-nucleotide 2'-phosphodiesterase: GCW_02135.
  2',3'-Cyclic UMP <=> 3'-UMP. 2',3'-Cyclic UMP + H2O <=> 3'-UMP (R03538, EC 3.1.4.16). Catalysed by 2',3'-cyclic-nucleotide 2'-phosphodiesterase: GCW_02135.
  D-Allose 6-phosphate <=> D-Allulose 6-phosphate (R09030, EC 5.3.1.6). Catalysed by ribose 5-phosphate isomerase B: rpiB.
  L-Selenocysteine <=> L-Alanine + Hydrogen selenide. L-Selenocysteine + Reduced acceptor <=> Hydrogen selenide + L-Alanine + Acceptor (R03599, EC 4.4.1.16). Catalysed by cysteine desulfurase / selenocysteine lyase: csdB (GCW_01595).
  Glutaminyl-tRNA <=> L-Glutamyl-tRNA(Gln). Glutaminyl-tRNA + L-Glutamate + Orthophosphate + ADP <=> L-Glutamyl-tRNA(Gln) + L-Glutamine + ATP + H2O (R03905, EC 6.3.5.7). Catalysed by aspartyl-tRNA(Asn)/glutamyl-tRNA(Gln) amidotransferase subunit A: gatA (GCW_03425); aspartyl-tRNA(Asn)/glutamyl-tRNA(Gln) amidotransferase subunit B: gatB (GCW_03420).
  L-Glutamyl-tRNA(Gln) <=> L-Glutamate. ATP + L-Glutamate + tRNA(Gln) <=> AMP + Diphosphate + L-Glutamyl-tRNA(Gln) (R03651, EC 6.1.1.24). Catalysed by nondiscriminating glutamyl-tRNA synthetase: gltX.
  2',3'-Cyclic CMP <=> 3'-CMP. 2',3'-Cyclic CMP + H2O <=> 3'-CMP (R03929, EC 3.1.4.16). Catalysed by 2',3'-cyclic-nucleotide 2'-phosphodiesterase: GCW_02135.
  GM3 <=> Lactosylceramide. Lactosylceramide + N-Acetylneuraminate <=> GM3 + H2O (R03491, EC 3.2.1.18). Catalysed by sialidase-1: GCW_03185.
  5-Hydroxyindoleacetaldehyde <=> 5-Hydroxyindoleacetate. 5-Hydroxyindoleacetaldehyde + NAD+ + H2O <=> 5-Hydroxyindoleacetate + H+ + NADH (R04903, EC 1.2.1.3). Catalysed by aldehyde dehydrogenase (NAD+): GCW_04000.
  L-Selenomethionine <=> Selenomethionyl-tRNA(Met). ATP + L-Selenomethionine + tRNA(Met) <=> AMP + Diphosphate + Selenomethionyl-tRNA(Met) (R04773, EC 6.1.1.10). Catalysed by methionyl-tRNA synthetase: metG_2 (GCW_00885).
  2',3'-Cyclic GMP <=> Guanosine 3'-phosphate. 2',3'-Cyclic GMP + H2O <=> Guanosine 3'-phosphate (R05135, EC 3.1.4.16). Catalysed by 2',3'-cyclic-nucleotide 2'-phosphodiesterase: GCW_02135.
  trans-3-Chloroacrylic acid <=> trans-3-Chloroallyl aldehyde. trans-3-Chloroallyl aldehyde + H2O <=> trans-3-Chloroacrylic acid + 2 H+ (R05237, EC 1.2.1.3). Catalysed by aldehyde dehydrogenase (NAD+): GCW_04000.
  cis-3-Chloroacrylic acid <=> cis-3-Chloroallyl aldehyde. cis-3-Chloroallyl aldehyde + H2O <=> cis-3-Chloroacrylic acid + 2 H+ (R05238, EC 1.2.1.3). Catalysed by aldehyde dehydrogenase (NAD+): GCW_04000.
  Chloroacetic acid <=> Chloroacetaldehyde. Chloroacetaldehyde + NAD+ + H2O <=> Chloroacetic acid + NADH + H+ (R05286, EC 1.2.1.3). Catalysed by aldehyde dehydrogenase (NAD+): GCW_04000.
  (R)-Lipoate <=> Lipoyl-AMP. ATP + (R)-Lipoate <=> Diphosphate + Lipoyl-AMP (R07770, EC 6.3.1.20). Catalysed by lipoate---protein ligase: lplA.
  (R)-Lipoate <=> Enzyme N6-(lipoyl)lysine. ATP + (R)-Lipoate + [Lipoyl-carrier protein]-L-lysine <=> Protein N6-(lipoyl)lysine + AMP + Diphosphate (R11143, EC 6.3.1.20). Catalysed by lipoate---protein ligase: lplA.
  Acyl-[acyl-carrier protein] <=> Acyl phosphate. Acyl-[acyl-carrier protein] + Orthophosphate <=> Acyl phosphate + Acyl-carrier protein (R12240, EC 2.3.1.274). Catalysed by phosphate acyltransferase: plsX (GCW_02795).
  (R)-Lipoate <=> Lipoylprotein. ATP + (R)-Lipoate + Glycine cleavage system H <=> Lipoylprotein + AMP + Diphosphate (R12433, EC 6.3.1.20). Catalysed by lipoate---protein ligase: lplA.
  Dihydrolipoate <=> Dihydrolipoyl-AMP. ATP + Dihydrolipoate <=> Dihydrolipoyl-AMP + Diphosphate (R12434). Catalysed by lipoate---protein ligase: lplA.

Other genes on the map
  atpB (GCW_01715): F-type H+-transporting ATPase subunit a [K02108]
  atpF (GCW_01725): F-type H+-transporting ATPase subunit b [K02109]
  atpE (GCW_01720): F-type H+-transporting ATPase subunit c [K02110]
  atpA (GCW_01735): F0F1 ATP synthase subunit alpha [K02111; EC 7.1.2.2, 7.2.2.1]
  atpA (GCW_03675): F0F1 ATP synthase subunit alpha [K02111; EC 7.1.2.2, 7.2.2.1]
  atpD_1 (GCW_01745): F0F1 ATP synthase subunit beta [K02112; EC 7.1.2.2, 7.2.2.1]
  atpD_2 (GCW_03680): F0F1 ATP synthase subunit beta [K02112; EC 7.1.2.2, 7.2.2.1]
  GCW_93971: Bifunctional protein RecA-like NTPase and ATP synthase alpha/beta chain, C terminal domain [K02112; EC 7.1.2.2, 7.2.2.1]
  atpH (GCW_01730): F-type H+-transporting ATPase subunit delta [K02113]
  atpC (GCW_01750): F-type H+-transporting ATPase subunit epsilon [K02114]
  atpG (GCW_01740): F-type H+-transporting ATPase subunit gamma [K02115]

Modules complete in this genome
  Glycolysis, core module involving three-carbon compounds (M00002)
  PRPP biosynthesis, ribose-5P => PRPP (M00005)
  F-type ATPase, prokaryotes and chloroplasts (M00157)
  Phosphate acetyltransferase-acetate kinase pathway, acetyl-CoA => acetate (M00579)
  Pyruvate oxidation, pyruvate => acetyl-CoA (M00307)

Related pathways
  Glycolysis / Gluconeogenesis; Citrate cycle (TCA cycle); Pentose phosphate pathway; Fructose and mannose metabolism; Oxidative phosphorylation; Purine metabolism; Pyrimidine metabolism; Glycine, serine and threonine metabolism; Cysteine and methionine metabolism; Valine, leucine and isoleucine degradation; Lysine degradation; Arginine and proline metabolism; Tryptophan metabolism; Taurine and hypotaurine metabolism; Selenocompound metabolism; Cyanoamino acid metabolism; Glutathione metabolism; Other glycan degradation; Amino sugar and nucleotide sugar metabolism; Glycerolipid metabolism; Glycerophospholipid metabolism; Sphingolipid metabolism; Pyruvate metabolism; Chloroalkane and chloroalkene degradation; Glyoxylate and dicarboxylate metabolism; Propanoate metabolism; One carbon pool by folate; Methane metabolism; Carbon fixation by Calvin cycle; Other carbon fixation pathways; Thiamine metabolism; Nicotinate and nicotinamide metabolism; Pantothenate and CoA biosynthesis; Lipoic acid metabolism; Folate biosynthesis; Porphyrin metabolism; Terpenoid backbone biosynthesis
